One subsystem of Burkholderia.gladioli_8_model (LanCong07/maize), a genome-scale metabolic model of Burkholderia gladioli: 4 reactions.
The model file names no subsystems; reactions are grouped by the subsystem or pathway that their identifiers have in BiGG, VMH, KEGG or MetaCyc, so a group may be only a fragment of its pathway.

1. R 3 Hydroxyacid Acyl CoA Synthetase  C101
   3 Hydroxy 4Z decenic acid + ATP + CoA → 3 Hydroxy 4Z decenoyl CoA + AMP + Diphosphate  (cytosol)

2. 3 hydroxyacyl Coa dehydratase   R  3 hydroxy  4Z  decenyl CoA
   3 Hydroxy 4Z decenoyl CoA ⇌ 2 trans 4 cis decadienoyl CoA + H2O  (cytosol)

3. 3 hydroxyacyl Coa dehydratase   3R  3 hydroxyphenylbutanoyl CoA
   3 Hydroxyphenylbutanoyl CoA ⇌ H2O + 4 Phenyl but 2 enoyl CoA  (cytosol)

4. R hydroxy phenyl acyl CoA thioesterase  Phenyl C40
   3 Hydroxyphenylbutanoyl CoA + H2O → 3 Hydroxyphenylbutanoic acid + CoA + H+  (cytosol)

Subsystem: PHAs Metabolism